948102.3 (emmamglass/ProbioticsAndWomensHealth): Nitrogen metabolism
Organism: Mycobacteroides franklinii
5 reactions and 19 genes.
The model file names no subsystems; reactions are grouped by the subsystem or pathway that their identifiers have in BiGG, VMH, KEGG or MetaCyc, so a group may be only a fragment of its pathway.
Identifiers like mhas:MHAS_02748 are KEGG genes, often of other species, which seem to stand in for this genome's matching genes.

reaction | equation | compartment | EC | gene rule | PMID
rxn14250_c: ethylnitronate:oxygen 2-oxidoreductase (nitrite-forming) | Ethylnitronate + O2 + H+ + FMNH2 <=> H2O + FMN + Acetaldehyde + Nitrite | cytosol | 1.13.12.16 | mhas:MHAS_02748 or mgo:AFA91_15620 or abut:Ami103574_14870 or miz:BAB75_08890 or dbr:Deba_1492 or reh:H16_B0658 or cdb:CDBH8_1365 or rhz:RHPLAN_56100 or msao:MYCSP_00710 | -
rxn14028_c: ammonium-hydroxide:NADP+ oxidoreductase | Nitrite + 3 NADH + 4 H+ => NH4OH + H2O + 3 NAD | cytosol | 1.7.1.4 | msao:MYCSP_16295 or mabb:MASS_3550 | -
rxn33526_c: Cyanate Lyase | Cyanate + H+ + H2CO3 <=> CO2 + Carbamate | cytosol | 4.2.1.104 | miz:BAB75_00550 or msal:DSM43276_00898 | -
rxn01016_c: ATP:carbamate phosphotransferase | Carbamate + ATP <=> ADP + Carbamoylphosphate | cytosol | 2.7.2.2 | msao:MYCSP_12605 or mche:BB28_14115 or haxi:HAALTHF_04080n or fsy:FsymDg_3316 | -
rxn06874_c: reduced ferredoxin:dinitrogen oxidoreductase (ATP-hydrolysing) | N2 + 16 H2O + 16 ATP + 8 Reducedferredoxin <=> 16 ADP + 16 Phosphate + 2 NH3 + 6 H+ + 8 Oxidizedferredoxin + H2 | cytosol | 1.18.6.1 | geo:Geob_2455 or mana:MAMMFC1_00269 | -

Genes: msao:MYCSP_12605, mche:BB28_14115, haxi:HAALTHF_04080n, fsy:FsymDg_3316, msao:MYCSP_16295, mabb:MASS_3550, mhas:MHAS_02748, mgo:AFA91_15620, abut:Ami103574_14870, miz:BAB75_08890, dbr:Deba_1492, reh:H16_B0658, cdb:CDBH8_1365, rhz:RHPLAN_56100, msao:MYCSP_00710, miz:BAB75_00550, msal:DSM43276_00898, geo:Geob_2455, mana:MAMMFC1_00269